Fatty acid oxidation in Staphylococcus aureus subsp aureus Btn1260
Subsystem of AGORA2 Staphylococcus aureus subsp aureus Btn1260, a genome-scale metabolic model of Staphylococcus aureus subsp aureus Btn1260, version 2.01. It holds 9 reactions and 8 genes.

- Acetyl-CoA + Butanoyl-CoA <=> 3-Oxohexanoyl-CoA + Coenzyme A in the cytosol. acetyl-CoA C-acyltransferase (butanoyl-CoA) (r) (EC 2.3.1.16), encoded by (SDAG_RS07185 or SDAG_RS18970 or SDAG_RS18360) or (SDAG_RS18970 or SDAG_RS07185).
- Acetyl-CoA + Hexanoyl-CoA (n-C6:0CoA) <=> 3-Oxooctanoyl-CoA + Coenzyme A in the cytosol. acetyl-CoA C-acyltransferase (hexanoyl-CoA) (r) (EC 2.3.1.16), encoded by SDAG_RS07185 or SDAG_RS18360 or SDAG_RS18970.
- Acetyl-CoA + Octanoyl-CoA (n-C8:0CoA) <=> 3-Oxodecanoyl-CoA + Coenzyme A in the cytosol. acetyl-CoA C-acyltransferase (octanoyl-CoA) (r) (EC 2.3.1.16), encoded by SDAG_RS07185 or SDAG_RS18360 or SDAG_RS18970.
- Acetyl-CoA + Decanoyl-CoA (n-C10:0CoA) <=> 3-Oxododecanoyl-CoA + Coenzyme A in the cytosol. acetyl-CoA C-acyltransferase (decanoyl-CoA) (r) (EC 2.3.1.16), encoded by SDAG_RS18970 or SDAG_RS18360 or SDAG_RS07185.
- Acetyl-CoA + Dodecanoyl-CoA (n-C12:0CoA) <=> 3-Oxotetradecanoyl-CoA + Coenzyme A in the cytosol. acetyl-CoA C-acyltransferase (dodecanoyl-CoA) (r) (EC 2.3.1.16), encoded by SDAG_RS07185 or SDAG_RS18970 or SDAG_RS18360.
- Acetyl-CoA + Tetradecanoyl-CoA (n-C14:0CoA) <=> 3-oxopalmitoyl-CoA(4-) + Coenzyme A in the cytosol. acetyl-CoA C-acyltransferase (tetradecanoyl-CoA) (r) (EC 2.3.1.16), encoded by SDAG_RS18360 or SDAG_RS18970 or SDAG_RS07185.
- Acetyl-CoA + ATP + Bicarbonate => ADP + proton + Malonyl-CoA + hydrogenphosphate in the cytosol. Acetyl Coenzyme A Carboxylase (EC 6.4.1.2), encoded by SDAG_RS12305 or SDAG_RS12310.
- acyl carrier protein + Malonyl-CoA <=> Coenzyme A + Malonyl-[acyl-carrier protein] in the cytosol. Malonyl Coenzyme A-Acp Transacylase (EC 2.3.1.85), encoded by SDAG_RS10080.
- acyl carrier protein + Acetyl-CoA <=> Acetyl-ACP + Coenzyme A in the cytosol. Acetyl Coenzyme A Acp Transacylase (EC 2.3.1.38), encoded by SDAG_RS08865 and SDAG_RS08860.

Genes: SDAG_RS07185, SDAG_RS18970, SDAG_RS18360, SDAG_RS12305, SDAG_RS12310, SDAG_RS08865, SDAG_RS08860, SDAG_RS10080